One subsystem of SRR22360816_bin.25 (ParkinsonLab/Chicken_microbiome), a genome-scale metabolic model of an organism or community that the file does not name: 3 reactions and 1 gene.

1. 3-oxoadipate:NAD+ oxidoreductase, EC 1.3.1.32
   H+ + NADH + Maleylacetate -> NAD + 3-Oxoadipate  (cytosol)
   Genes: k141_96311_4138_2714

2. 3-oxoadipate:NADP+ oxidoreductase, EC 1.3.1.32
   H+ + NADPH + Maleylacetate -> NADP + 3-Oxoadipate  (cytosol)
   Genes: k141_96311_4138_2714

3. maleylacetate reductase, EC 1.3.1.32
   H+ + NADH + 5-Methylmaleylacetate -> NAD + 2-Methyl-3-oxoadipate  (cytosol)
   Genes: k141_96311_4138_2714

Subsystem: 3,4,6-trichlorocatechol degradation